Squalene and cholesterol synthesis in Escherichia coli 8 0566
Subsystem of AGORA2 Escherichia coli 8 0566, a genome-scale metabolic model of Escherichia coli 8 0566, version 2.01. It holds 4 reactions and 6 genes.

1. Diphosphomevalonate Decarboxylase, Cytosol (DPMVDc)
   (R)-5-Diphosphomevalonate + ATP -> ADP + Carbon dioxide + Isopentenyl diphosphate + hydrogenphosphate  (cytosol)
   Genes: WP_000137657.1

2. Isopentenyl-Diphosphate D-Isomerase (IPDDI), EC 5.3.3.2
   Isopentenyl diphosphate <-> Dimethylallyl diphosphate  (cytosol)
   Genes: WP_001192820.1 or BE82_RS07425

3. (2E,6E)-farnesyl-diphosphate diphosphate-lyase(alpha-farnesene-forming) (FDPDPL)
   Farnesyl diphosphate <-> alpha-Farnesene + Diphosphate  (cytosol)
   Genes: WP_001333535.1 or BE82_RS10435

4. Mevalonate Kinase (ATP) Cytosol (MEVK1c)
   ATP + (R)-mevalonate -> (R)-5-phosphonatomevalonate(3-) + ADP + proton  (cytosol)
   Genes: WP_001219309.1